Steroid biosynthesis in Cylindrospermopsis raciborskii
Subsystem of Cylindrospermopsis_raciborskii_CS-505_net_KBase_model (jackmeersman/ComputationalBiologyResearch), a genome-scale metabolic model of Cylindrospermopsis raciborskii. It holds 5 reactions and 3 genes.
The model file names no subsystems; reactions are grouped by the subsystem or pathway that their identifiers have in BiGG, VMH, KEGG or MetaCyc, so a group may be only a fragment of its pathway.

- S-Adenosyl-L-methionine + Cycloartenol ⇌ S-Adenosyl-homocysteine + H+ + 24-Methylenecycloartanol in the cytosol_0. rxn07312 (EC 2.1.1.41), encoded by kb|g.2127.peg.356.
- S-Adenosyl-L-methionine + Zymosterol ⇌ S-Adenosyl-homocysteine + H+ + Fecosterol in the cytosol_0. S-Adenosyl-L-methionine:zymosterol C-methyltransferase (EC 2.1.1.41), encoded by kb|g.2127.peg.356.
- NAD + Cholesterol ⇌ NADH + H+ + Provitamin D3 in the cytosol_0. Cholesterol:NAD+ delta7-oxidoreductase (EC 1.3.1.21), encoded by kb|g.2127.peg.1268.
- NADP + Cholesterol ⇌ NADPH + H+ + Provitamin D3 in the cytosol_0. Cholesterol:NADP+ delta7-oxidoreductase (EC 1.3.1.21), encoded by kb|g.2127.peg.1268.
- Squalene 2,3-oxide ⇌ Lanosterol in the cytosol_0. (S)-2,3-Epoxysqualene mutase (cyclizing, lanosterol-forming) (EC 5.4.99.7), encoded by kb|g.2127.peg.1924.

Genes: kb|g.2127.peg.356, kb|g.2127.peg.1268, kb|g.2127.peg.1924